One subsystem of 2702.179 (emmamglass/bacterialvaginosis_interactions), a genome-scale metabolic model of Gardnerella vaginalis: 8 reactions and 7 genes.
The model file names no subsystems; reactions are grouped by the subsystem or pathway that their identifiers have in BiGG, VMH, KEGG or MetaCyc, so a group may be only a fragment of its pathway.
Gene identifiers with a prefix, such as gva:HMPREF0424_0805, appear to be sequence matches in KEGG and can belong to other species.

1. CTP:phosphatidate cytidyltransferase, EC 2.7.7.41
   CTP + 1,2-diacyl-sn-glycerol 3-phosphate ⇌ PPi + CDP-diacylglycerol  (cytosol)
   Genes: gva:HMPREF0424_0805

2. Cdp-Diacylglycerol:Phosphatidylglycerol 3-Phosphatidyltransferase, EC 2.7.8.-
   CDP-diacylglycerol + Phosphatidylglycerol ⇌ Cardiolipin + CMP + H+  (cytosol)
   Genes: gva:HMPREF0424_0802

3. cardiolipin synthase, EC 2.7.8.-
   2 Phosphatidylglycerol ⇌ Glycerol + Cardiolipin  (cytosol)
   Genes: xph:XppCFBP6546_13635

4. CDPdiacylglycerol:sn-glycerol-3-phosphate 3-phosphatidyltransferase, EC 2.7.8.5
   Glycerol-3-phosphate + CDP-diacylglycerol ⇌ Phosphatidylglycerophosphate + CMP + H+  (cytosol)
   Genes: gva:HMPREF0424_0840 or gva:HMPREF0424_1023

5. Phsophatidyl-L-serine carboxy-lyase, EC 4.1.1.65
   ps_BS + H+ ⇌ Phosphatidylethanolamine + CO2  (cytosol)
   Genes: tts:Ththe16_1193

6. 1.1.1.8-RXN, EC 1.1.1.94
   NAD + Glycerol-3-phosphate ⇌ NADH + H+ + Glycerone-phosphate  (cytosol)
   Genes: gva:HMPREF0424_1234

7. Glycerol-3-Phosphate Dehydrogenase (Nad(P)+)-(Nadp), EC 1.1.1.94
   NADP + Glycerol-3-phosphate ⇌ NADPH + H+ + Glycerone-phosphate  (cytosol)
   Genes: gva:HMPREF0424_1234

8. CTP:sn-glycerol-3-phosphate cytidylyltransferase, EC 2.7.7.39
   CTP + Glycerol-3-phosphate ⇌ PPi + CDPglycerol  (cytosol)

Genes: gva:HMPREF0424_0802, gva:HMPREF0424_0805, tts:Ththe16_1193, gva:HMPREF0424_1234, xph:XppCFBP6546_13635, gva:HMPREF0424_0840, gva:HMPREF0424_1023

Subsystem: Glycerophospholipid metabolism